Pathway: Amino sugar and nucleotide sugar metabolism - Helicobacter pylori HPAG1
KEGG pathway hpa00520
Organism: Helicobacter pylori HPAG1 (Prokaryotes > Bacteria > Campylobacterota > Helicobacter)
Genes are placed on KEGG's reference pathway by orthology. The organism may not use every step.
Class: Metabolism > Glycan biosynthesis and metabolism

[UDP-MurNAc biosynthesis, Fru-6P => UDP-MurNAc (module M00995, complete in this genome)]
(1) D-Fructose 6-phosphate => D-Glucosamine 6-phosphate. L-Glutamine + D-Fructose 6-phosphate <=> L-Glutamate + D-Glucosamine 6-phosphate (R00768, EC 2.6.1.16). Catalysed by glutamine---fructose-6-phosphate transaminase (isomerizing): HPAG1_1384.
(2) D-Glucosamine 6-phosphate <=> alpha-D-Glucosamine 1-phosphate. alpha-D-Glucosamine 1-phosphate <=> D-Glucosamine 6-phosphate (R02060, EC 5.4.2.10). Catalysed by phosphoglucosamine mutase: HPAG1_0076.
(3) alpha-D-Glucosamine 1-phosphate => N-Acetyl-alpha-D-glucosamine 1-phosphate. Acetyl-CoA + alpha-D-Glucosamine 1-phosphate <=> CoA + N-Acetyl-alpha-D-glucosamine 1-phosphate (R05332, EC 2.3.1.157). Catalysed by bifunctional UDP-N-acetylglucosamine pyrophosphorylase / glucosamine-1-phosphate N-acetyltransferase: HPAG1_0667.
(4) N-Acetyl-alpha-D-glucosamine 1-phosphate => UDP-N-acetyl-alpha-D-glucosamine. UTP + N-Acetyl-alpha-D-glucosamine 1-phosphate <=> Diphosphate + UDP-N-acetyl-alpha-D-glucosamine (R00416, EC 2.7.7.23). Catalysed by bifunctional UDP-N-acetylglucosamine pyrophosphorylase / glucosamine-1-phosphate N-acetyltransferase: HPAG1_0667.
(5) UDP-N-acetyl-alpha-D-glucosamine => UDP-N-acetyl-3-(1-carboxyvinyl)-D-glucosamine. Phosphoenolpyruvate + UDP-N-acetyl-alpha-D-glucosamine <=> UDP-N-acetyl-3-(1-carboxyvinyl)-D-glucosamine + Orthophosphate (R00660, EC 2.5.1.7). Catalysed by UDP-N-acetylglucosamine 1-carboxyvinyltransferase: HPAG1_0633.
(6) UDP-N-acetyl-3-(1-carboxyvinyl)-D-glucosamine => UDP-N-acetylmuramate. UDP-N-acetylmuramate + NAD+ <=> UDP-N-acetyl-3-(1-carboxyvinyl)-D-glucosamine + NADH + H+ (R03191, EC 1.3.1.98). Catalysed by UDP-N-acetylmuramate dehydrogenase: HPAG1_1344. Alternatively: UDP-N-acetylmuramate + NADP+ <=> UDP-N-acetyl-3-(1-carboxyvinyl)-D-glucosamine + NADPH + H+ (R03192, EC 1.3.1.98). Catalysed by UDP-N-acetylmuramate dehydrogenase: HPAG1_1344.

[UDP-Glc biosynthesis, Glc => UDP-Glc (module M00549, complete in this genome)]
(1) alpha-D-Glucose => alpha-D-Glucose 6-phosphate. ATP + alpha-D-Glucose <=> ADP + alpha-D-Glucose 6-phosphate (R01786, EC 2.7.1.2). Catalysed by glucokinase: HPAG1_1041.
(2) alpha-D-Glucose 6-phosphate <=> D-Glucose 1-phosphate. D-Glucose 1-phosphate <=> alpha-D-Glucose 6-phosphate (R00959, EC 5.4.2.2). Catalysed by phosphomannomutase / phosphoglucomutase: HPAG1_1219.
(3) D-Glucose 1-phosphate <=> UDP-glucose. UTP + D-Glucose 1-phosphate <=> Diphosphate + UDP-glucose (R00289, EC 2.7.7.9). Catalysed by UTP--glucose-1-phosphate uridylyltransferase: HPAG1_0631.

[GDP-Man biosynthesis, Man => GDP-Man (module M01015, partly present)]
(1) D-Mannose => D-Mannose 6-phosphate. Reaction R01326. No gene is listed for this step.
(2) D-Mannose 6-phosphate <=> D-Mannose 1-phosphate (R01818, EC 5.4.2.8). Catalysed by phosphomannomutase / phosphoglucomutase: HPAG1_1219.
(3) D-Mannose 1-phosphate <=> GDP-mannose. GTP + D-Mannose 1-phosphate <=> Diphosphate + GDP-mannose (R00885, EC 2.7.7.13). Catalysed by mannose-1-phosphate guanylyltransferase: HPAG1_0040.

[Further reactions]
UDP-glucose <=> UDP-alpha-D-galactose (R00291, EC 5.1.3.2). Catalysed by UDP-glucose 4-epimerase: HPAG1_1033.
alpha-D-Glucose 6-phosphate <=> beta-D-Fructose 6-phosphate (R02740, EC 5.3.1.9). Catalysed by glucose-6-phosphate isomerase: HPAG1_1105.
alpha-D-Glucose 6-phosphate <=> D-Fructose 6-phosphate (R13199, EC 5.3.1.9). Catalysed by glucose-6-phosphate isomerase: HPAG1_1105.
GDP-L-fucose <=> GDP-4-dehydro-6-deoxy-D-mannose. GDP-L-fucose + NADP+ <=> GDP-4-dehydro-6-deoxy-D-mannose + NADPH + H+ (R05692, EC 1.1.1.271). Catalysed by GDP-L-fucose synthase: HPAG1_0042.

[Other genes on the map]
HPAG1_0661: putative lipopolysaccharide biosynthesis protein [K13016; EC 1.1.1.335]
HPAG1_0825: UDP-GlcNAc C6 dehydratase [K15894; EC 4.2.1.115]
HPAG1_1028: spore coat polysaccharide biosynthesis protein C [K15895; EC 2.6.1.92]
HPAG1_0331: flagellar biosynthesis protein G [K15896; EC 2.3.1.202]
HPAG1_0330: CMP-N-acetylneuraminic acid synthetase [K15897; EC 3.6.1.57]
HPAG1_0175: sialic acid synthase [K15898; EC 2.5.1.97]
HPAG1_0329: CMP-N-acetylneuraminic acid synthetase [K15899; EC 2.7.7.81]
HPAG1_0041: GDP-D-mannose dehydratase [K01711; EC 4.2.1.47]

[Modules complete in this genome]
UDP-Glc biosynthesis, Glc => UDP-Glc (M00549)
UDP-GlcNAc biosynthesis, prokaryotes, Fru-6P => UDP-GlcNAc (M00909)
UDP-MurNAc biosynthesis, Fru-6P => UDP-MurNAc (M00995)
